4 hydroxyphenylacetate catabolism in an organism or community that the file does not name
Subsystem of iECD_1391 (pascalaldo/bigg_models_data), a genome-scale metabolic model of an organism or community that the file does not name. It holds 9 reactions and 8 genes.

- NADH + H+ + O2 + 4-Hydroxyphenylacetate → H2O + NAD+ + 3-4-Dihydroxyphenylacetate in the cytosol. 4 hydroxyphenylacetate 3 monooxygenase nadh (EC 1.14.14.9), encoded by ECD_04221 or ECD_04222.
- 3-4-Dihydroxyphenylacetate + O2 → H+ + 2-Hydroxy-5-carboxymethylmuconate-Semialdehyde in the cytosol. 3 4 dihydroxyphenylacetate 2 3 dioxygenase (EC 1.13.11.15), encoded by ECD_04228.
- H2O + NAD+ + 2-Hydroxy-5-carboxymethylmuconate-Semialdehyde → NADH + 2 H+ + 5-Carboxymethyl-2-hydroxymuconate in the cytosol. 4 carboxy 2 hydroxymuconate 6 semialdehyde dehydrogenase (EC 1.1.1.312, 1.2.1.60), encoded by ECD_04229.
- 5-Carboxymethyl-2-hydroxymuconate → 5-Carboxy-2-oxohept-3-enedioate in the cytosol. 5 carboxymethyl 2 hydroxymuconate delta isomerase (EC 5.3.3.10), encoded by ECD_04227.
- H+ + 5-Carboxy-2-oxohept-3-enedioate → CO2 + 2-Hydroxyhepta-2-4-dienedioate in the cytosol. 5 carboxy 2 oxohept 3 enedioate decarboxylation, encoded by ECD_04230.
- H2O + 2-Hydroxyhepta-2-4-dienedioate → 4-Hydroxy-2-ketopimelate in the cytosol. 2hh24dd hydratase, encoded by ECD_04226.
- 4-Hydroxy-2-ketopimelate → Pyruvate + Succinic semialdehyde in the cytosol. 4h2kpi Lyase (EC 4.1.2.52), encoded by ECD_04225.
- O2 + FADH2 + 4-Hydroxyphenylacetate → H2O + 3-4-Dihydroxyphenylacetate + FAD in the cytosol. 4 hydroxyphenylacetate 3 monooxygenase FADH2 (EC 1.14.14.9), encoded by ECD_04222.
- NADH + H+ + FAD → NAD+ + FADH2 in the cytosol. Flavin NAD P H reductase, encoded by ECD_04221.